Nucleotide interconversion in Ralstonia pickettii 12D
Subsystem of AGORA2 Ralstonia pickettii 12D, a genome-scale metabolic model of Ralstonia pickettii 12D, version 2.01. It holds 53 reactions and 35 genes.

- 2,3-cyclic UMP(1-) + Water -> 3-UMP(2-) + proton in the cytosol. 2,3-Cyclic UMP 3-nucleotidohydrolase (EC 3.1.4.16), encoded by RPIC12D_RS16225.
- 2,3-Cyclic CMP + Water -> 3-cmp + proton in the cytosol. 2,3-Cyclic CMP 3-nucleotidohydrolase (EC 3.1.4.16), encoded by RPIC12D_RS16225.
- 2,3-Cyclic AMP + Water -> 3-AMP(2-) + proton in the cytosol. 2,3-Cyclic AMP 3-nucleotidohydrolase (EC 3.1.4.16), encoded by RPIC12D_RS16225.
- 2,3-Cyclic GMP + Water -> 3-GMP + proton in the cytosol. 2,3-Cyclic GMP 3-nucleotidohydrolase (EC 3.1.4.16), encoded by RPIC12D_RS16225.
- AMP + ATP <-> 2 ADP in the cytosol. Adenylate Kinase (EC 2.7.4.3), encoded by RPIC12D_RS12040.
- AMP + triphosphate(5-) <-> ADP + Diphosphate in the cytosol. adenylate kinase (Inorganic triphosphate) (EC 2.7.4.3), encoded by RPIC12D_RS12040.
- ATP -> 3,5-cyclic AMP(1-) + Diphosphate in the cytosol. Adenylate Cyclase (EC 4.6.1.1), encoded by (RPIC12D_RS13840 or RPIC12D_RS06660) or (RPIC12D_RS06660 or RPIC12D_RS13840).
- ADPribose + Water -> AMP + 2 proton + alpha-D-Ribose 5-phosphate in the cytosol. ADPribose Diphosphatase (EC 3.6.1.13), encoded by RPIC12D_RS08050 or RPIC12D_RS09445.
- L-aspartate + GTP + IMP -> N6-(1,2-Dicarboxyethyl)-AMP + GDP + 2 proton + hydrogenphosphate in the cytosol. Adenylosuccinate Synthase (EC 6.3.4.4), encoded by RPIC12D_RS05845.
- AMP + Water -> Adenine + alpha-D-Ribose 5-phosphate in the cytosol. AMP nucleosidase (EC 3.2.2.4), encoded by RPIC12D_RS20145.
- Adenosine + hydrogenphosphate <-> Adenine + alpha-D-Ribose 1-phosphate in the cytosol. Purine-Nucleoside Phosphorylase (Adenosine) (EC 2.4.2.1), encoded by RPIC12D_RS06595.
- hydrogenphosphate + xanthosine <-> alpha-D-Ribose 1-phosphate + Xanthine in the cytosol. Purine-Nucleoside Phosphorylase (Xanthosine) (EC 2.4.2.-, 2.4.2.1), encoded by RPIC12D_RS06595.
- P(1),P(4)-bis(5-adenosyl) tetraphosphate(4-) + Water -> 2 ADP + 2 proton in the cytosol. Ap4A hydrolase (EC 3.6.1.41), encoded by RPIC12D_RS02855.
- Water + adenosine 3,5-bismonophosphate(4-) -> AMP + hydrogenphosphate in the cytosol. 3, 5-Bisphosphate Nucleotidase (EC 3.1.3.7, 3.1.3.97), no gene assigned.
- ATP + CMP <-> ADP + CDP in the cytosol. Cytidylate Kinase (CMP) (EC 2.7.4.14, 2.7.4.25), encoded by RPIC12D_RS04235.
- ATP + CDP <-> ADP + CTP in the cytosol. Nucleoside-Diphosphate Kinase (ATP:CDP) (EC 2.7.4.6), encoded by RPIC12D_RS05770.
- CTP + Water + proton -> Ammonium + UTP in the cytosol. dCTP deaminase (EC 3.5.4.13), encoded by RPIC12D_RS10935.
- ATP + Ammonium + UTP -> ADP + CTP + 2 proton + hydrogenphosphate in the cytosol. CTP Synthase (NH3) (EC 6.3.4.2), encoded by RPIC12D_RS05340.
- CTP + Reduced thioredoxin -> dCTP + Water + Oxidized thioredoxin in the cytosol. ribonucleoside-triphosphate reductase (CTP) (EC 1.17.4.2), encoded by RPIC12D_RS17930 or RPIC12D_RS08980.
- dCTP + Water + proton -> dUTP + Ammonium in the cytosol. dCTP deaminase (EC 3.5.4.13), encoded by RPIC12D_RS10935.
- ATP + dUDP <-> ADP + dUTP in the cytosol. Nucleoside-Diphosphate Kinase (ATP:dUDP) (EC 2.7.4.6), encoded by RPIC12D_RS05770.
- ATP + dCDP <-> ADP + dCTP in the cytosol. Nucleoside-Diphosphate Kinase (ATP:dCDP) (EC 2.7.4.6), encoded by RPIC12D_RS05770.
- ATP + UDP <-> ADP + UTP in the cytosol. Nucleoside-Diphosphate Kinase (ATP:UDP) (EC 2.7.4.6), encoded by RPIC12D_RS05770.
- Reduced thioredoxin + UTP -> dUTP + Water + Oxidized thioredoxin in the cytosol. ribonucleoside-triphosphate reductase (UTP) (EC 1.17.4.2), encoded by RPIC12D_RS08980 or RPIC12D_RS17930.
- CDP + Reduced thioredoxin -> dCDP + Water + Oxidized thioredoxin in the cytosol. Ribonucleoside-Diphosphate Reductase (CDP) (EC 1.17.4.1), encoded by (RPIC12D_RS23305 or RPIC12D_RS13200) or (RPIC12D_RS13205 or RPIC12D_RS23300).
- ATP + dCMP <-> ADP + dCDP in the cytosol. Cytidylate Kinase (dCMP) (EC 2.7.4.13, 2.7.4.14, 2.7.4.25), encoded by RPIC12D_RS04235.
- 2-deoxyadenosine + Water + proton -> Deoxyinosine + Ammonium in the cytosol. Deoxyadenosine Deaminase (EC 3.5.4.4), encoded by RPIC12D_RS09695.
- ATP + 2-deoxyadenosine -> ADP + dAMP(2-) + proton in the cytosol. Deoxyadenosine Kinase (EC 2.7.1.145, 2.7.1.74, 2.7.1.76), encoded by RPIC12D_RS12310 and RPIC12D_RS12310.
- ATP + dAMP(2-) <-> ADP + dADP in the cytosol. ATP:AMP Phosphotransferase Ec:2.7.4.11, encoded by RPIC12D_RS12040.
- dATP + GMP <-> dADP + GDP in the cytosol. guanylate kinase (GMPdATP) (EC 2.7.4.8), encoded by RPIC12D_RS09860.
- ATP + dADP <-> ADP + dATP in the cytosol. Nucleoside-Diphosphate Kinase (ATP:dADP) (EC 2.7.4.6), encoded by RPIC12D_RS05770.
- Deoxyuridine + hydrogenphosphate <-> 2-Deoxy-D-ribose 1-phosphate + uracil in the cytosol. Deoxyuridine Phosphorylase (EC 2.4.2.1, 2.4.2.2, 2.4.2.3, 2.4.2.4), encoded by RPIC12D_RS06595.
- Water + Hypoxanthine + Nicotinamide adenine dinucleotide -> proton + Nicotinamide adenine dinucleotide - reduced + Xanthine in the cytosol. hypoxanthine dehydrogenase (EC 1.17.1.4), encoded by RPIC12D_RS15200 or RPIC12D_RS09685 or RPIC12D_RS09680 or RPIC12D_RS09680.
- Water + IMP + Nicotinamide adenine dinucleotide -> proton + Nicotinamide adenine dinucleotide - reduced + Xanthosine 5-phosphate in the cytosol. IMP Dehydrogenase (EC 1.1.1.205), encoded by RPIC12D_RS22675 or RPIC12D_RS06880 or RPIC12D_RS08355.
- ATP + L-glutamine + Water + Xanthosine 5-phosphate -> AMP + L-glutamate + GMP + 2 proton + Diphosphate in the cytosol. GMP Synthase (EC 6.3.5.2), encoded by RPIC12D_RS06890.
- ATP + GMP <-> ADP + GDP in the cytosol. Guanylate Kinase (GMP:ATP) (EC 2.7.4.8), encoded by RPIC12D_RS09860.
- ATP + GDP <-> ADP + GTP in the cytosol. Nucleoside-Diphosphate Kinase (ATP:GDP) (EC 2.7.4.6), encoded by RPIC12D_RS05770.
- Water + Guanosine 3,5-bis(diphosphate) -> GDP + Diphosphate in the cytosol. guanosine-3,5-bis(diphosphate) 3-diphosphatase (EC 3.1.7.2), encoded by RPIC12D_RS09845.
- ADP + Reduced thioredoxin -> dADP + Water + Oxidized thioredoxin in the cytosol. Ribonucleoside-Diphosphate Reductase (ADP) (EC 1.17.4.1), encoded by (RPIC12D_RS23305 or RPIC12D_RS13200) or (RPIC12D_RS13205 or RPIC12D_RS23300).
- GDP + Reduced thioredoxin -> dGDP + Water + Oxidized thioredoxin in the cytosol. Ribonucleoside-Diphosphate Reductase (GDP) (EC 1.17.4.1), encoded by (RPIC12D_RS23305 or RPIC12D_RS13200) or (RPIC12D_RS13205 or RPIC12D_RS23300).
- ATP + dGMP <-> ADP + dGDP in the cytosol. Deoxyguanylate Kinase (dGMP:ATP) (EC 2.7.4.12, 2.7.4.13, 2.7.4.8), encoded by RPIC12D_RS09860.
- ATP + dGDP <-> ADP + dGTP in the cytosol. Nucleoside-Diphosphate Kinase (ATP:dGDP) (EC 2.7.4.6), encoded by RPIC12D_RS05770.
- Reduced thioredoxin + UDP -> dUDP + Water + Oxidized thioredoxin in the cytosol. Ribonucleoside-Diphosphate Reductase (UDP) (EC 1.17.4.1), encoded by (RPIC12D_RS13200 or RPIC12D_RS23305) or (RPIC12D_RS23300 or RPIC12D_RS13205).
- ATP + Reduced thioredoxin -> dATP + Water + Oxidized thioredoxin in the cytosol. ribonucleoside-triphosphate reductase (ATP) (EC 1.17.4.2), encoded by RPIC12D_RS08980 or RPIC12D_RS17930.
- GTP + Reduced thioredoxin -> dGTP + Water + Oxidized thioredoxin in the cytosol. ribonucleoside-triphosphate reductase (GTP) (EC 1.17.4.2), encoded by RPIC12D_RS08980 or RPIC12D_RS17930.
- ATP + proton + sulfate -> 5-adenylyl sulfate(2-) + Diphosphate in the cytosol. Sulfate Adenylyltransferase (EC 2.7.7.4), encoded by RPIC12D_RS11190 or RPIC12D_RS11185.
- dUMP + 5,10-Methylenetetrahydrofolate -> 7,8-Dihydrofolate + dTMP in the cytosol. Thymidylate Synthase (EC 2.1.1.45), encoded by RPIC12D_RS04435.
- ATP + dTMP -> ADP + dTDP in the cytosol. DTMP Kinase (EC 2.7.4.12, 2.7.4.13, 2.7.4.9), encoded by RPIC12D_RS07355.
- ATP + dTDP <-> ADP + dTTP in the cytosol. Nucleoside-Diphosphate Kinase (ATP:dTDP) (EC 2.7.4.6), encoded by RPIC12D_RS05770.
- ATP + UMP <-> ADP + UDP in the cytosol. UMP Kinase (EC 2.7.4.14, 2.7.4.22, 2.7.4.4), no gene assigned.
- ATP + Deoxyguanosine -> ADP + dGMP + proton in the cytosol. ATP:Deoxyguanosine 5-Phosphotransferase (EC 2.7.1.113), encoded by RPIC12D_RS12310 and RPIC12D_RS12310.
- Cytidine + ITP(3-) -> CMP + proton + IDP(3-) in the cytosol. ITPcytidine 5-phosphotransferase (EC 2.7.4.14), encoded by RPIC12D_RS04235.
- ATP + IDP(3-) <-> ADP + ITP(3-) in the cytosol. Nucleoside-Diphosphate Kinase (ATP:IDP) (EC 2.7.4.6), encoded by RPIC12D_RS05770.